Cardiolipin Biosynthesis CL(18:0/16:1(9Z)/14:0/18:1(9Z)) (SMP0289566)

Organism: Mus musculus
Category: Metabolite Pathway / Metabolic

Summary
Cardiolipin (CL) is an important component of the inner mitochondrial membrane where it constitutes about 20% of the total lipid composition. It is essential for the optimal function of numerous enzymes that are involved in mitochondrial energy metabolism (Wikipedia). Cardiolipin biosynthesis occurs mainly in the mitochondria, but there also exists an alternative synthesis route for CDP-diacylglycerol that takes place in the endoplasmic reticulum. This second route may supplement this pathway. All membrane-localized enzymes are coloured dark green in the image. First, dihydroxyacetone phosphate (or glycerone phosphate) from glycolysis is used by the cytosolic enzyme glycerol-3-phosphate dehydrogenase [NAD(+)] to synthesize sn-glycerol 3-phosphate. Second, the mitochondrial outer membrane enzyme glycerol-3-phosphate acyltransferase esterifies an acyl-group to the sn-1 position of sn-glycerol 3-phosphate to form 1-acyl-sn-glycerol 3-phosphate (lysophosphatidic acid or LPA). Third, the enzyme 1-acyl-sn-glycerol-3-phosphate acyltransferase converts LPA into phosphatidic acid (PA or 1,2-diacyl-sn-glycerol 3-phosphate) by esterifying an acyl-group to the sn-2 position of the glycerol backbone. PA is then transferred to the inner mitochondrial membrane to continue cardiolipin synthesis. Fourth, magnesium-dependent phosphatidate cytidylyltransferase catalyzes the conversion of PA into CDP-diacylglycerol. Fifth, CDP-diacylglycerol--glycerol-3-phosphate 3-phosphatidyltransferase synthesizes phosphatidylglycerophosphate (PGP). Sixth, phosphatidylglycerophosphatase and protein-tyrosine phosphatase dephosphorylates PGP to form phosphatidylglycerol (PG). Last, cardiolipin synthase catalyzes the synthesis of cardiolipin by transferring a phosphatidyl group from a second CDP-diacylglycerol to PG. It requires a divalent metal cation cofactor.

References
PMID 3027100, PMID 3755721, PMID 3015943, PMID 1721057, PMID 16682971, PMID 16141072